Glutathione metabolism in Helicobacter pylori HP260AFii
Subsystem of AGORA2 Helicobacter pylori HP260AFii, a genome-scale metabolic model of Helicobacter pylori HP260AFii, version 2.01. It holds 8 reactions and 7 genes.
Reactions are grouped by the subsystem they have in other AGORA2 strains.

- L-3-Cyanoalanine + L-glutamate + H+ ⇌ gamma-Glutamyl-beta-cyanoalanine + H2O in the cytoplasm. (5-Glutamyl)-peptide:amino-acid 5-glutamyltransferase (EC 2.3.2.2), encoded by HMPREF1449_RS05705. MetaNetX MNXR74185.
- L-3-Cyanoalanine + L-glutamate + 2 H+ → gamma-Glutamyl-3-aminopropiononitrile + CO2 + H2O in the cytoplasm. (5-Glutamyl)-peptide:amino-acid 5-glutamyltransferase (EC 2.3.2.2), encoded by HMPREF1449_RS05705. MetaNetX MNXR79647.
- L-cysteinylglycine + H2O → L-cysteine + Glycine in the cytoplasm. Alanyl Aminopeptidase (Cys-Gly) (EC 3.4.11.1, 3.4.11.2, 3.4.11.23, 3.4.13.-, 3.4.13.18), encoded by HMPREF1449_RS08235 or WP_001951824.1 or HMPREF1449_RS04325. Rhea 28786; KEGG R00899; MetaNetX MNXR95828.
- ATP + L-cysteine + L-glutamate → ADP + gamma-L-Glutamyl-L-cysteine + H+ + phosphate in the cytoplasm. Gamma-Glutamylcysteine Synthetase (EC 6.3.2.2), no gene assigned. Rhea 13288; KEGG R00894; MetaNetX MNXR100074.
- ATP + gamma-L-Glutamyl-L-cysteine + Glycine → ADP + Reduced glutathione + H+ + phosphate in the cytoplasm. Glutathione Synthetase (EC 6.3.2.3), no gene assigned. Rhea 13560; KEGG R00497; MetaNetX MNXR100450.
- (gamma-Glutamylcysteine)n-glycine + Reduced glutathione ⇌ [Glu(-Cys)]n+1-Gly + Glycine in the cytoplasm. Glutathione:poly(4-glutamyl-cysteinyl)glycine 4-glutamylcysteinyltransferase, encoded by WP_001951853.1.
- L-cysteinylglycine + L-glutamate → Reduced glutathione + H2O in the cytoplasm. Gamma-glutamyltransferase (EC 2.3.2.2), encoded by HMPREF1449_RS05705. MetaNetX MNXR31648.
- N1,N8-Bis(glutathionyl)spermidine + Hydroperoxide ⇌ H2O + ROH + Trypanothione disulfide in the cytoplasm. trypanothione:hydroperoxide oxidoreductase, encoded by WP_000412964.1 or WP_000961645.1.